One subsystem of AGORA2 Blautia producta DSM 2950, a genome-scale metabolic model of Blautia producta DSM 2950, version 2.01: 10 reactions and 14 genes.

- L-alanine + H2O + NAD+ <-> H+ + NADH + Ammonium + Pyruvate in the cytosol. Alanine dehydrogenase (EC 1.4.1.1), encoded by g.29565.CDS.2799. MetaNetX MNXR81648.
- L-alanine <-> D-alanine in the cytosol. Alanine Racemase (EC 5.1.1.1), encoded by g.29565.CDS.2047. Rhea 20252; KEGG R00401; MetaNetX MNXR95693.
- 2 D-alanine + ATP -> ADP + D-Alanyl-D-alanine + H+ + phosphate in the cytosol. D-alanine--D-alanine ligase (EC 6.3.2.4), encoded by g.29565.CDS.1626. MetaNetX MNXR614.
- N(omega)-(L-Arginino)succinate <-> L-arginine + Fumarate in the cytosol. Argininosuccinate Lyase (EC 4.3.2.1), encoded by g.29565.CDS.5707 or g.29565.CDS.4025. Rhea 24023; KEGG R01086; MetaNetX MNXR95948.
- L-aspartate + ATP + L-citrulline -> AMP + N(omega)-(L-Arginino)succinate + H+ + Diphosphate in the cytosol. Argininosuccinate Synthase (EC 6.3.4.5), encoded by g.29565.CDS.5704. Rhea 10935; KEGG R01954; MetaNetX MNXR95949.
- L-aspartate + ATP + L-glutamine + H2O -> AMP + L-asparagine + L-glutamate + H+ + Diphosphate in the cytosol. Asparagine Synthase (Glutamine-Hydrolysing) (EC 6.3.5.4), encoded by g.29565.CDS.2126. Rhea 12231; KEGG R00578; MetaNetX MNXR96059.
- L-asparagine + H2O -> L-aspartate + Ammonium in the cytosol. L-Asparagine Amidohydrolase / Cyanoamino Acid Metabolism / Nitrogen Metabolism Ec:3.5.1.1 Ec:3.5.1.38, encoded by g.29565.CDS.1376. MetaNetX MNXR81754.
- L-aspartate + ATP + Ammonium -> AMP + L-asparagine + H+ + Diphosphate in the cytosol. asparagine synthetase (EC 6.3.1.1), encoded by g.29565.CDS.3465. MetaNetX MNXR81756.
- L-aspartate -> Fumarate + Ammonium in the cytosol. L-aspartase (EC 4.3.1.1), encoded by g.29565.CDS.2982. Rhea 16604; KEGG R00490; MetaNetX MNXR96099.
- 2-Oxoglutarate + L-aspartate <-> L-glutamate + Oxaloacetate in the cytosol. Aspartate Transaminase (EC 2.6.1.1), encoded by g.29565.CDS.5830 or g.29565.CDS.3332 or g.29565.CDS.3773 or g.29565.CDS.3779. Rhea 21827; KEGG R00355; MetaNetX MNXR96079.

Genes: g.29565.CDS.1626, g.29565.CDS.2799, g.29565.CDS.2047, g.29565.CDS.5707, g.29565.CDS.4025, g.29565.CDS.5704, g.29565.CDS.2126, g.29565.CDS.3465, g.29565.CDS.2982, g.29565.CDS.5830, g.29565.CDS.3332, g.29565.CDS.3773, g.29565.CDS.3779, g.29565.CDS.1376

Subsystem: Alanine and aspartate metabolism